40091.23 (emmamglass/Bacterial_Pathogens_GENRE_Database): Glycine, serine and threonine metabolism
Organism: Helcococcus kunzii
9 reactions and 11 genes.
The model file names no subsystems; reactions are grouped by the subsystem or pathway that their identifiers have in BiGG, VMH, KEGG or MetaCyc, so a group may be only a fragment of its pathway.
The model names genes by KEGG entries, such as eav:EH197_06690. These are probably homologs, not this organism's own genes.

reaction | equation | compartment | EC | gene rule | PMID
Tryptophan Synthase | L-Serine + Indoleglycerol phosphate <-> H2O + L-Tryptophan + Glyceraldehyde3-phosphate | cytosol | 4.2.1.20 | eav:EH197_06690 or scp:HMPREF0833_10050 | -
5,10-Methylenetetrahydrofolate:glycine hydroxymethyltransferase | L-Serine + Tetrahydrofolate <-> 5-10-Methylenetetrahydrofolate + H2O + Glycine | cytosol | 2.1.2.1 | spoa:EQM13_07960 | -
Rxn0-5234.M.Chlamyexp.L-Allo-Threonine | L-Allothreonine <-> Glycine + Acetaldehyde | cytosol | 4.1.2.48, 4.1.2.49, 4.1.2.5 | ipo:Ilyop_0893 | -
Threonine Aldolase | L-Threonine <-> Glycine + Acetaldehyde | cytosol | 4.1.2.5 | ipo:Ilyop_0893 | -
Aspartate-Semialdehyde Dehydrogenase | 4-Phospho-L-aspartate + NADPH + H+ <-> L-Aspartate4-semialdehyde + NADP + Phosphate | cytosol | 1.2.1.11 | kci:CKCE_0405 | -
dihydrolipoylprotein:NAD+ oxidoreductase | Dihydrolipolprotein + NAD <-> Lipoylprotein + NADH + H+ | cytosol | 1.8.1.4 | gsa:FOC50_05850 or csh:Closa_1168 | -
L-Serine Ammonia-Lyase | L-Serine -> NH3 + Pyruvate | cytosol | 4.2.1.13, 4.3.1.17, 4.3.1.19 | bpb:bpr_I1714 or afn:Acfer_0416 | -
Phosphoglycerate Dehydrogenase | NAD + 3-Phosphoglycerate <-> 3-Phosphonooxypyruvate + NADH + H+ | cytosol | 1.1.1.95 | jpo:G7058_10180 | -
R09800 | Ectoine + H2O <-> (2S)-2-acetamido-4-aminobutanoate | cytosol | 3.5.4.44 | same:SAMCFNEI73_pB0212 | -

Genes: eav:EH197_06690, scp:HMPREF0833_10050, spoa:EQM13_07960, kci:CKCE_0405, gsa:FOC50_05850, csh:Closa_1168, bpb:bpr_I1714, afn:Acfer_0416, jpo:G7058_10180, same:SAMCFNEI73_pB0212, ipo:Ilyop_0893